Glycolysis/gluconeogenesis in Eubacterium rectale DSM 17629
Subsystem of AGORA2 Eubacterium rectale DSM 17629, a genome-scale metabolic model of Eubacterium rectale DSM 17629, version 2.01. It holds 30 reactions and 31 genes.

reaction | equation | compartment | EC | gene rule | PMID
6PHBG: 6-phospho-beta-glucosidase | H2O + Salicin 6-phosphate => 2-(Hydroxymethyl)phenol + D-Glucose 6-phosphate | cytosol | 3.2.1.86 | EUR_32540 | -
G6PI: alpha-D-Glucose 6-phosphate ketol-isomerase | D-Glucose 6-phosphate <=> beta-D-glucose 6-phosphate | cytosol | 5.3.1.9 | EUR_31320 | -
G6PI3: beta-D-Glucose 6-phosphate ketol-isomerase | beta-D-glucose 6-phosphate <=> D-Fructose 6-phosphate | cytosol | 5.3.1.9 | EUR_31320 | -
PFK: Phosphofructokinase | ATP + D-Fructose 6-phosphate => ADP + D-Fructose 1,6-bisphosphate + H+ | cytosol | 2.7.1.11 | 657318.4.1901_22.peg or 657318.4.3027_22.peg | -
FBA: Fructose-Bisphosphate Aldolase | D-Fructose 1,6-bisphosphate <=> Dihydroxyacetone phosphate + Glyceraldehyde 3-phosphate | cytosol | 4.1.2.13 | 657318.4.63_5.peg | -
TPI: Triose-Phosphate Isomerase | Dihydroxyacetone phosphate <=> Glyceraldehyde 3-phosphate | cytosol | 5.3.1.1 | 657318.4.680_45.peg | -
GAPD: Glyceraldehyde-3-Phosphate Dehydrogenase | Glyceraldehyde 3-phosphate + NAD+ + phosphate <=> 3-Phospho-D-glyceroyl phosphate + H+ + NADH | cytosol | 1.2.1.12, 1.2.1.59 | - | -
ACYP: Acylphosphatase | 3-Phospho-D-glyceroyl phosphate + H2O => 3-Phospho-D-glycerate + H+ + phosphate | cytosol | 3.6.1.7 | EUR_31040 | -
PGK: Phosphoglycerate Kinase | 3-Phospho-D-glycerate + ATP <=> 3-Phospho-D-glyceroyl phosphate + ADP | cytosol | 2.7.2.3 | 657318.4.681_30.peg | -
PGM: Phosphoglycerate Mutase | D-Glycerate 2-phosphate <=> 3-Phospho-D-glycerate | cytosol | 5.4.2.1, 5.4.2.11, 5.4.2.12 | 657318.4.679_34.peg | -
FBP: Fructose-Bisphosphatase | D-Fructose 1,6-bisphosphate + H2O => D-Fructose 6-phosphate + phosphate | cytosol | 3.1.3.11 | 657318.4.1780_9.peg or 657318.4.743_9.peg | -
PFK(ppi): Pyrophosphate--fructose 6-phosphate 1-phosphotransferase, beta subunit (EC 2.7.1.90) | D-Fructose 6-phosphate + Diphosphate => D-Fructose 1,6-bisphosphate + H+ + phosphate | cytosol | 2.7.1.90 | 657318.4.2643_26.peg | -
PGI: Glucose-6-Phosphate Isomerase | D-Glucose 6-phosphate <=> D-Fructose 6-phosphate | cytosol | 5.3.1.9 | 657318.4.2945_27.peg | -
PGMT: Phosphoglucomutase | D-Glucose 1-phosphate <=> D-Glucose 6-phosphate | cytosol | 5.4.2.2, 5.4.2.5, 5.4.2.8 | EUR_25390 | -
6PHBG2: Salicin 6 phosphate glucohydrolase | H2O + Salicin 6-phosphate => 2-(Hydroxymethyl)phenol + beta-D-glucose 6-phosphate | cytosol | 3.2.1.86 | EUR_32540 | -
AB6PGH: Arbutin 6-phosphate glucohydrolase | Arbutin 6-phosphate + H2O => D-Glucose 6-phosphate + Hydroquinone | cytosol | 3.2.1.86 | EUR_32540 | -
AB6PGH2: Arbutin 6-phosphate glucohydrolase | Arbutin 6-phosphate + H2O => beta-D-glucose 6-phosphate + Hydroquinone | cytosol | 3.2.1.86 | EUR_32540 | -
ACS: Acetyl Coenzyme A Synthetase | Acetate + ATP + CoA => Acetyl-CoA + AMP + Diphosphate | cytosol | 6.2.1.1 | - | -
ALCD2x: alcohol dehydrogenase (ethanol) | Ethanol + NAD+ <=> Acetaldehyde + H+ + NADH | cytosol | 1.1.1.1, 1.1.1.71 | EUR_30360 or EUR_10430 | -
BGLA1: 6-phospho-beta-glucosidase | 6-Phospho-beta-D-glucosyl-(1,4)-D-glucose + H2O => D-Glucose 6-phosphate + D-glucose | cytosol | 3.2.1.86 | EUR_32540 | -
GALM1r: aldose 1-epimerase (glucose), reversible | beta D-glucose <=> D-glucose | cytosol | 5.1.3.3 | EUR_00110 | -
HEX1: Hexokinase (D-Glucose:ATP) | ATP + D-glucose => ADP + D-Glucose 6-phosphate + H+ | cytosol | 2.7.1.1, 2.7.1.2 | EUR_08420 | -
ENO: Enolase | D-Glycerate 2-phosphate <=> H2O + Phosphoenolpyruvate | cytosol | 4.2.1.11 | 657318.4.2291_3.peg | -
PYK: Pyruvate Kinase | ADP + H+ + Phosphoenolpyruvate => ATP + Pyruvate | cytosol | 2.7.1.40 | 657318.4.339_36.peg | -
LDH_L: L-Lactate Dehydrogenase | L-lactate + NAD+ <=> H+ + NADH + Pyruvate | cytosol | 1.1.1.27 | EUR_27930 or EUR_13010 | -
PPDK: Pyruvate,phosphate dikinase. | ATP + phosphate + Pyruvate => AMP + H+ + Phosphoenolpyruvate + Diphosphate | cytosol | 2.7.9.1 | EUR_14520 | -
FRUK: fructose-1-phosphate kinase | ATP + D-Fructose 1-phosphate => ADP + D-Fructose 1,6-bisphosphate + H+ | cytosol | 2.7.1.56 | EUR_28560 and unknown gene | -
GLGC: glucose-1-phosphate adenylyltransferase | ATP + D-Glucose 1-phosphate + H+ => ADP alpha-D-glucoside(2-) + Diphosphate | cytosol | 2.7.7.27 | (EUR_17860 or EUR_01040) and (EUR_17870 or EUR_01030) | -
HEXb: ATPD-glucose 6-phosphotransferase | ATP + beta D-glucose => ADP + beta-D-glucose 6-phosphate + H+ | cytosol | 2.7.1.1 | EUR_08420 | -
PFK_2: Phosphofructokinase | ATP + D-Tagatose 6-phosphate => ADP + H+ + D-Tagatose 1,6-biphosphate | cytosol | 2.7.1.11 | (EUR_28560 and unknown gene) or (EUR_32140 or EUR_20890 or EUR_28010) | -

Genes: EUR_32540, EUR_31040, EUR_30360, EUR_10430, 657318.4.2291_3.peg, 657318.4.63_5.peg, 657318.4.1780_9.peg, 657318.4.743_9.peg, EUR_28560, EUR_31320, EUR_00110, EUR_17860, EUR_01040, EUR_17870, EUR_01030, EUR_08420, EUR_27930, EUR_13010, 657318.4.1901_22.peg, 657318.4.3027_22.peg, 657318.4.2643_26.peg, EUR_32140, EUR_20890, EUR_28010, 657318.4.2945_27.peg, 657318.4.681_30.peg, 657318.4.679_34.peg, EUR_25390, EUR_14520, 657318.4.339_36.peg, 657318.4.680_45.peg